SRR9220502.asm1 (Gibbons-Lab/2021_microbiome_course_data): Purine metabolism
Organism: an organism or community that the file does not name
11 reactions and 10 genes.
The model file names no subsystems; reactions are grouped by the subsystem or pathway that their identifiers have in BiGG, VMH, KEGG or MetaCyc, so a group may be only a fragment of its pathway.

reaction | equation | compartment | EC | gene rule | PMID
DGTP:pyruvate 2-O-phosphotransferase, cytosol | DGDP + H+ + Phosphoenolpyruvate → DGTP + Pyruvate | cytosol | 2.7.1.40 | k141_30_114 or k141_30_294 | -
Allantoin transport in via proton symport | Allantoin [extracellular space] + H+ [extracellular space] → Allantoin [cytosol] + H+ [cytosol] | several | - | k141_69_36 | -
ANTDR | ATP + Reduced FMN → DATP + FMN C17H19N4O9P + H2O | cytosol | - | k141_65_142 | -
Deoxyguanosine kinase | ATP + Deoxyguanosine → ADP + DGMP + H+ | cytosol | 2.7.1.113, 2.7.1.145, 2.7.1.74 | k141_94_20 | -
GDPDPKE | ATP + GTP + 6 H+ → AMP + PppGpp | cytosol | - | k141_94_18 | -
GDTPR | H2O + PppGpp → 8 H+ + Phosphate + Guanosine 3',5'-bis(diphosphate) | cytosol | - | k141_116_236 | -
PPGPPDPE | H2O + PppGpp → GTP + 7 H+ + Diphosphate | cytosol | - | k141_94_18 | -
Ribosylpyrimidine nucleosidase | Guanosine + H2O → Guanine + D-Ribose | cytosol | 3.2.2.1, 3.2.2.8 | k141_100_90 or k141_118_81 | -
Nucleoside diphosphate kinase  ATPIDP | ATP + IDP ⇌ ADP + ITP | cytosol | 2.7.4.6 | k141_116_256 | -
RNTR2_2 | Reduced FMN + GTP → DGTP + FMN C17H19N4O9P + H2O | cytosol | - | k141_65_142 | -
DATP:pyruvate O2-phosphotransferase Purine metabolism EC:2.7.1.40 | DADP + H+ + Phosphoenolpyruvate → DATP + Pyruvate | cytosol | 2.7.1.40 | k141_30_294 | -